ADP-L-glycero-beta-D-manno-heptose biosynthesis in an organism or community that the file does not name
Subsystem of GCA_003269275.1 (dienerlab/2026_strain_course), a genome-scale metabolic model of an organism or community that the file does not name. It holds 3 reactions and 2 genes.

- ATP + D-Glycero-D-manno-heptose1-phosphate <=> PPi + ADP-D-glycero-D-manno-heptose in the cytosol. ATP:D-glycero-beta-D-manno-heptose 1-phosphate adenylyltransferase (EC 2.7.7.70), encoded by QLTS01000002_1_74.
- ADP-D-glycero-D-manno-heptose <=> ADP-L-glycero-D-manno-heptose in the cytosol. ADP-D-glycero-D-manno-heptose 6-epimerase (EC 5.1.3.20), encoded by QLTS01000002_1_73.
- ATP + D-Glycero-D-manno-heptose7-phosphate => H+ + ADP + D-Glycero-D-manno-heptose1-7-bisphosphate in the cytosol. ATP:D-glycero-beta-D-manno-heptose 7-phosphate 1-phosphotransferase (EC 2.7.1.167), encoded by QLTS01000002_1_74.